One subsystem of Model Exported from COBRA Toolbox (emilpaulitz/PCM), a genome-scale metabolic model of Arabidopsis thaliana: 3 reactions and 4 genes.

reaction | equation | compartment | EC | gene rule | PMID
alpha-D-Glucose 6-phosphate ketol-isomerase | alpha-D-Glucose 6-phosphate ⇌ D-Fructose 6-phosphate | chloroplast | 5.3.1.9 | T459_12781 | -
Phosphoglucomutase | beta-D-glucose 6-phosphate ⇌ Glucose 1-phosphate | chloroplast | 5.4.2.2 | T459_09238 or lcl_AYRZ02000001.1_prot_PHT94329.1_2211 or lcl_AYRZ02000001.1_prot_PHT95135.1_3017 | -
alpha-D-glucose 1,6-phosphomutase | 2 H+, proton + Glucose 1-phosphate ⇌ D-Glucose 6-phosphate | chloroplast | 5.4.2.2 | T459_09238 | -

Genes: T459_12781, T459_09238, lcl_AYRZ02000001.1_prot_PHT94329.1_2211, lcl_AYRZ02000001.1_prot_PHT95135.1_3017

Subsystem: MetaCyc:sucrose degradation II (sucrose synthase)